Peptide metabolism in Escherichia coli KTE167
Subsystem of AGORA2 Escherichia coli KTE167, a genome-scale metabolic model of Escherichia coli KTE167, version 2.01. It holds 18 reactions and 10 genes.

1. Hydrolysis of L-alanyl-L-aspartate (ALAASP1c), EC 3.4.11.23
   L-alanyl-L-aspartate + H2O <=> L-alanine + L-aspartate  (cytosol)
   Genes: (WKM_RS14070 or WP_001018194.1) or WKM_RS01810 or WKM_RS11985 or WKM_RS19730 or WKM_RS02555 or WKM_RS20255 or (WP_000133524.1 or WKM_RS11385) or (WKM_RS20255 or WKM_RS01305)

2. Hydrolysis of L-alanyl-L-glutamine (ALAGLN1c), EC 3.4.11.23
   L-alanyl-L-glutamine + H2O <=> L-alanine + L-glutamine  (cytosol)
   Genes: (WP_001018194.1 or WKM_RS14070) or WKM_RS01810 or WKM_RS11985 or WKM_RS19730 or WKM_RS02555 or WKM_RS20255 or (WP_000133524.1 or WKM_RS11385) or (WKM_RS01305 or WKM_RS20255)

3. Hydrolysis of L-alanyl-L-glutamate (ALAGLU1c), EC 3.4.11.23
   L-alanyl-L-glutamate + H2O <=> L-alanine + L-glutamate  (cytosol)
   Genes: (WKM_RS14070 or WP_001018194.1) or WKM_RS01810 or WKM_RS11985 or WKM_RS19730 or WKM_RS02555 or WKM_RS20255 or (WP_000133524.1 or WKM_RS11385) or (WKM_RS20255 or WKM_RS01305)

4. Hydrolysis of L-alanylglycine (ALAGLY1c), EC 3.4.11.23
   L-alanylglycine + H2O <=> L-alanine + Glycine  (cytosol)
   Genes: (WKM_RS14070 or WP_001018194.1) or WKM_RS01810 or WKM_RS11985 or WKM_RS19730 or WKM_RS02555 or WKM_RS20255 or (WKM_RS11385 or WP_000133524.1) or (WKM_RS20255 or WKM_RS01305)

5. Hydrolysis of L-alanyl-L-histidine (ALAHIS1c), EC 3.4.11.23
   L-alanyl-L-histidine + H2O <=> L-alanine + L-histidine  (cytosol)
   Genes: (WP_001018194.1 or WKM_RS14070) or WKM_RS01810 or WKM_RS11985 or WKM_RS19730 or WKM_RS02555 or WKM_RS20255 or (WP_000133524.1 or WKM_RS11385) or (WKM_RS20255 or WKM_RS01305)

6. Hydrolysis of L-alanyl-L-leucine (ALALEU1c), EC 3.4.11.23
   L-alanyl-L-leucine + H2O <=> L-alanine + L-leucine  (cytosol)
   Genes: (WKM_RS14070 or WP_001018194.1) or WKM_RS01810 or WKM_RS11985 or WKM_RS19730 or WKM_RS02555 or WKM_RS20255 or (WP_000133524.1 or WKM_RS11385) or (WKM_RS01305 or WKM_RS20255)

7. Hydrolysis of L-alanyl-L-threonine (ALATHR1c), EC 3.4.11.23
   L-alanyl-L-threonine + H2O <=> L-alanine + L-threonine  (cytosol)
   Genes: (WKM_RS14070 or WP_001018194.1) or WKM_RS01810 or WKM_RS11985 or WKM_RS19730 or WKM_RS02555 or WKM_RS20255 or (WKM_RS11385 or WP_000133524.1) or (WKM_RS01305 or WKM_RS20255)

8. Hydrolysis of L-methionyl-L-alanine (METALA1c), EC 3.4.11.23
   H2O + L-methionyl-L-alanine <=> L-alanine + L-methionine  (cytosol)
   Genes: (WP_001018194.1 or WKM_RS14070) or WKM_RS01810 or WKM_RS11985 or WKM_RS19730 or WKM_RS02555 or WKM_RS20255 or (WKM_RS11385 or WP_000133524.1) or (WKM_RS20255 or WKM_RS01305)

9. Hydrolysis of Glycyl-L-methionine (GLYMET1c), EC 3.4.11.23
   Glycyl-L-methionine + H2O <=> Glycine + L-methionine  (cytosol)
   Genes: (WKM_RS14070 or WP_001018194.1) or WKM_RS01810 or WKM_RS11985 or WKM_RS19730 or WKM_RS02555 or WKM_RS20255 or (WKM_RS11385 or WP_000133524.1) or (WKM_RS01305 or WKM_RS20255)

10. Hydrolysis of Glycyl-L-asparagine (GLYASN1c), EC 3.4.11.23
   Glycyl-L-asparagine + H2O <=> L-asparagine + Glycine  (cytosol)
   Genes: (WP_001018194.1 or WKM_RS14070) or WKM_RS01810 or WKM_RS11985 or WKM_RS19730 or WKM_RS02555 or WKM_RS20255 or (WKM_RS11385 or WP_000133524.1) or (WKM_RS20255 or WKM_RS01305)

11. Hydrolysis of Glycyl-L-aspartate (GLYASP1c), EC 3.4.11.23
   Glycyl-L-aspartate + H2O <=> L-aspartate + Glycine  (cytosol)
   Genes: (WP_001018194.1 or WKM_RS14070) or WKM_RS01810 or WKM_RS11985 or WKM_RS19730 or WKM_RS02555 or WKM_RS20255 or (WP_000133524.1 or WKM_RS11385) or (WKM_RS20255 or WKM_RS01305)

12. Hydrolysis of Glycyl-L-glutamine (GLYGLN1c), EC 3.4.11.23
   Glycyl-L-glutamine + H2O <=> L-glutamine + Glycine  (cytosol)
   Genes: (WKM_RS14070 or WP_001018194.1) or WKM_RS01810 or WKM_RS11985 or WKM_RS19730 or WKM_RS02555 or WKM_RS20255 or (WKM_RS11385 or WP_000133524.1) or (WKM_RS20255 or WKM_RS01305)

13. Hydrolysis of Glycyl-L-glutamate (GLYGLU1c), EC 3.4.11.23
   Glycyl-L-glutamate + H2O <=> L-glutamate + Glycine  (cytosol)
   Genes: (WKM_RS14070 or WP_001018194.1) or WKM_RS01810 or WKM_RS11985 or WKM_RS19730 or WKM_RS02555 or WKM_RS20255 or (WKM_RS11385 or WP_000133524.1) or (WKM_RS20255 or WKM_RS01305)

14. Hydrolysis of Glycylleucine (GLYLEUHYDROc), EC 3.4.11.2
   Glycylleucine + H2O <=> Glycine + L-leucine  (cytosol)
   Genes: (WKM_RS14070 or WP_001018194.1) or WKM_RS01810 or WKM_RS11985 or WKM_RS19730 or WKM_RS02555 or WKM_RS20255 or (WKM_RS11385 or WP_000133524.1) or (WKM_RS01305 or WKM_RS20255)

15. Hydrolysis of Glycylphenylalanine (GLYPHEHYc), EC 3.4.11.2
   Glycylphenylalanine + H2O <=> Glycine + L-phenylalanine  (cytosol)
   Genes: (WP_001018194.1 or WKM_RS14070) or WKM_RS01810 or WKM_RS11985 or WKM_RS19730 or WKM_RS02555 or WKM_RS20255 or (WKM_RS11385 or WP_000133524.1) or (WKM_RS20255 or WKM_RS01305)

16. Hydrolysis of Prolylglycine (GLYPROPRO1c), EC 3.4.13.18
   Glycylproline + H2O <=> Glycine + L-proline  (cytosol)
   Genes: (WKM_RS14070 or WP_001018194.1) or WKM_RS01810 or WKM_RS11985 or WKM_RS19730 or WKM_RS02555 or WKM_RS20255 or (WKM_RS11385 or WP_000133524.1) or (WKM_RS20255 or WKM_RS01305)

17. Hydrolysis of Glycyl-L-tyrosine (GLYTYR1c), EC 3.4.11.23
   Glycyl-L-tyrosine + H2O <=> Glycine + L-tyrosine  (cytosol)
   Genes: (WP_001018194.1 or WKM_RS14070) or WKM_RS01810 or WKM_RS11985 or WKM_RS19730 or WKM_RS02555 or WKM_RS20255 or (WKM_RS11385 or WP_000133524.1) or (WKM_RS20255 or WKM_RS01305)

18. Gly-Cys aminopeptidase (AMPTASEGC)
   Gly-Cys + H2O => L-cysteine + Glycine  (cytosol)
   Genes: (WKM_RS14070 or WP_001018194.1) or WKM_RS01810 or WKM_RS11985 or WKM_RS19730 or WKM_RS02555 or WKM_RS20255 or (WP_000133524.1 or WKM_RS11385) or (WKM_RS01305 or WKM_RS20255)